Metabolic pathways - Azoarcus olearius BH72 (part 3 of 9)
KEGG pathway azo01100
Organism: Azoarcus olearius BH72 (Prokaryotes > Bacteria > Betaproteobacteria > Azoarcus)
Projected from a reference pathway through KEGG orthologs, so not all of it need apply to this organism.

[PreQ1 biosynthesis, GTP => 7-Aminomethyl-7-deazaguanine (module M00988, complete in this genome)]
5) 7,8-Dihydroneopterin 3'-triphosphate <=> 6-Carboxy-5,6,7,8-tetrahydropterin. 7,8-Dihydroneopterin 3'-triphosphate + H2O <=> 6-Carboxy-5,6,7,8-tetrahydropterin + Acetaldehyde + Triphosphate (R09959, EC 4.1.2.50). Catalysed by 6-pyruvoyltetrahydropterin/6-carboxytetrahydropterin synthase: azo3118.
6) 6-Carboxy-5,6,7,8-tetrahydropterin <=> 7-Carboxy-7-carbaguanine. 6-Carboxy-5,6,7,8-tetrahydropterin <=> 7-Carboxy-7-carbaguanine + Ammonia (R10002, EC 4.3.99.3). Catalysed by 7-carboxy-7-deazaguanine synthase: azo0414.
7) 7-Carboxy-7-carbaguanine <=> 7-Cyano-7-carbaguanine. 2 ATP + Ammonia + 7-Carboxy-7-carbaguanine <=> 2 AMP + 2 Diphosphate + 7-Cyano-7-carbaguanine (R09978, EC 6.3.4.20). Catalysed by 7-cyano-7-deazaguanine synthase: exsB (azo0413).
8) 7-Cyano-7-carbaguanine <=> 7-Aminomethyl-7-carbaguanine. 7-Aminomethyl-7-carbaguanine + 2 NADP+ <=> 7-Cyano-7-carbaguanine + 2 NADPH + 2 H+ (R07605, EC 1.7.1.13). Catalysed by 7-cyano-7-deazaguanine reductase: gch (azo3509).

[Shikimate pathway, phosphoenolpyruvate + erythrose-4P => chorismate (module M00022, complete in this genome)]
1) Phosphoenolpyruvate + D-Erythrose 4-phosphate <=> 2-Dehydro-3-deoxy-D-arabino-heptonate 7-phosphate. Phosphoenolpyruvate + D-Erythrose 4-phosphate + H2O <=> 2-Dehydro-3-deoxy-D-arabino-heptonate 7-phosphate + Orthophosphate (R01826, EC 2.5.1.54). Catalysed by 3-deoxy-7-phosphoheptulonate synthase: aroF (azo1669), aroG (azo2788).
2) 2-Dehydro-3-deoxy-D-arabino-heptonate 7-phosphate <=> 3-Dehydroquinate. 2-Dehydro-3-deoxy-D-arabino-heptonate 7-phosphate <=> 3-Dehydroquinate + Orthophosphate (R03083, EC 4.2.3.4). Catalysed by 3-dehydroquinate synthase: aroB (azo3644).
3) 3-Dehydroquinate <=> 3-Dehydroshikimate. 3-Dehydroquinate <=> 3-Dehydroshikimate + H2O (R03084, EC 4.2.1.10). Catalysed by 3-dehydroquinate dehydratase II: aroQ (azo0865).
4) 3-Dehydroshikimate <=> Shikimate. Shikimate + NADP+ <=> 3-Dehydroshikimate + NADPH + H+ (R02413, EC 1.1.1.25). Catalysed by shikimate dehydrogenase: aroE (azo0707).
5) Shikimate <=> Shikimate 3-phosphate. ATP + Shikimate <=> ADP + Shikimate 3-phosphate (R02412, EC 2.7.1.71). Catalysed by shikimate kinase: aroK (azo3645).
6) Shikimate 3-phosphate <=> 5-O-(1-Carboxyvinyl)-3-phosphoshikimate. Phosphoenolpyruvate + Shikimate 3-phosphate <=> Orthophosphate + 5-O-(1-Carboxyvinyl)-3-phosphoshikimate (R03460, EC 2.5.1.19). Catalysed by 3-phosphoshikimate 1-carboxyvinyltransferase: aroA (azo1071).
7) 5-O-(1-Carboxyvinyl)-3-phosphoshikimate <=> Chorismate. 5-O-(1-Carboxyvinyl)-3-phosphoshikimate <=> Chorismate + Orthophosphate (R01714, EC 4.2.3.5). Catalysed by chorismate synthase: aroC (azo1036).

[UDP-MurNAc biosynthesis, Fru-6P => UDP-MurNAc (module M00995, complete in this genome)]
1) D-Fructose 6-phosphate <=> D-Glucosamine 6-phosphate. L-Glutamine + D-Fructose 6-phosphate <=> L-Glutamate + D-Glucosamine 6-phosphate (R00768, EC 2.6.1.16). Catalysed by glutamine---fructose-6-phosphate transaminase (isomerizing): glmS (azo3636).
2) D-Glucosamine 6-phosphate <=> alpha-D-Glucosamine 1-phosphate. alpha-D-Glucosamine 1-phosphate <=> D-Glucosamine 6-phosphate (R02060, EC 5.4.2.10). Catalysed by phosphoglucosamine mutase: glmM (azo1389).
3) alpha-D-Glucosamine 1-phosphate <=> N-Acetyl-alpha-D-glucosamine 1-phosphate. Acetyl-CoA + alpha-D-Glucosamine 1-phosphate <=> CoA + N-Acetyl-alpha-D-glucosamine 1-phosphate (R05332, EC 2.3.1.157). Catalysed by bifunctional UDP-N-acetylglucosamine pyrophosphorylase / glucosamine-1-phosphate N-acetyltransferase: glmU (azo3637).
4) N-Acetyl-alpha-D-glucosamine 1-phosphate <=> UDP-N-acetyl-alpha-D-glucosamine. UTP + N-Acetyl-alpha-D-glucosamine 1-phosphate <=> Diphosphate + UDP-N-acetyl-alpha-D-glucosamine (R00416, EC 2.7.7.23). Catalysed by bifunctional UDP-N-acetylglucosamine pyrophosphorylase / glucosamine-1-phosphate N-acetyltransferase: glmU.
5) UDP-N-acetyl-alpha-D-glucosamine <=> UDP-N-acetyl-3-(1-carboxyvinyl)-D-glucosamine. Phosphoenolpyruvate + UDP-N-acetyl-alpha-D-glucosamine <=> UDP-N-acetyl-3-(1-carboxyvinyl)-D-glucosamine + Orthophosphate (R00660, EC 2.5.1.7). Catalysed by UDP-N-acetylglucosamine 1-carboxyvinyltransferase: murA (azo0815).
6) UDP-N-acetyl-3-(1-carboxyvinyl)-D-glucosamine <=> UDP-N-acetylmuramate. UDP-N-acetylmuramate + NAD+ <=> UDP-N-acetyl-3-(1-carboxyvinyl)-D-glucosamine + NADH + H+ (R03191, EC 1.3.1.98). Catalysed by UDP-N-acetylmuramate dehydrogenase: murB (azo3689). Alternatively: UDP-N-acetylmuramate + NADP+ <=> UDP-N-acetyl-3-(1-carboxyvinyl)-D-glucosamine + NADPH + H+ (R03192, EC 1.3.1.98). Catalysed by UDP-N-acetylmuramate dehydrogenase: murB.

[Tryptophan biosynthesis, chorismate => tryptophan (module M00023, complete in this genome)]
1) Chorismate <=> Anthranilate. Chorismate + Ammonia <=> Anthranilate + Pyruvate + H2O (R00985, EC 4.1.3.27). Catalysed by anthranilate synthase component I: trpE (azo3325); anthranilate synthase component II: trpG (azo3324). Alternatively: Chorismate + L-Glutamine <=> Anthranilate + Pyruvate + L-Glutamate (R00986, EC 4.1.3.27). Catalysed by anthranilate synthase component I: trpE; anthranilate synthase component II: trpG.
2) Anthranilate <=> N-(5-Phospho-D-ribosyl)anthranilate. N-(5-Phospho-D-ribosyl)anthranilate + Diphosphate <=> Anthranilate + 5-Phospho-alpha-D-ribose 1-diphosphate (R01073, EC 2.4.2.18). Catalysed by anthranilate phosphoribosyltransferase: trpD (azo3323).
3) N-(5-Phospho-D-ribosyl)anthranilate <=> 1-(2-Carboxyphenylamino)-1-deoxy-D-ribulose 5-phosphate (R03509, EC 5.3.1.24). Catalysed by phosphoribosylanthranilate isomerase: trpF (azo1046).
4) 1-(2-Carboxyphenylamino)-1-deoxy-D-ribulose 5-phosphate <=> Indoleglycerol phosphate. 1-(2-Carboxyphenylamino)-1-deoxy-D-ribulose 5-phosphate <=> Indoleglycerol phosphate + CO2 + H2O (R03508, EC 4.1.1.48). Catalysed by indole-3-glycerol phosphate synthase: trpC (azo3322).
5) Indoleglycerol phosphate <=> L-Tryptophan. L-Serine + Indoleglycerol phosphate <=> L-Tryptophan + D-Glyceraldehyde 3-phosphate + H2O (R02722, EC 4.2.1.20). Catalysed by tryptophan synthase alpha chain: trpA (azo1048); tryptophan synthase beta chain: trpB (azo1047).

[Glyoxylate cycle (module M00012, complete in this genome)]
1) Acetyl-CoA + Oxaloacetate <=> Citrate. Reaction R00351 (gltA), as in step 1 of module M00009.
2) Citrate <=> cis-Aconitate. Reaction R01325 (acnB, acnA), as in step 2 of module M00009.
3) cis-Aconitate <=> Isocitrate. Reaction R01900 (acnB, acnA), as in step 2 of module M00009.
4) Isocitrate <=> Glyoxylate. Isocitrate <=> Succinate + Glyoxylate (R00479, EC 4.1.3.1). Catalysed by isocitrate/methylisocitrate lyase: aceA (azo1117).
5) Acetyl-CoA + Glyoxylate <=> (S)-Malate. (S)-Malate + CoA <=> Acetyl-CoA + H2O + Glyoxylate (R00472, EC 2.3.3.9). Catalysed by malate synthase: aceB (azo1159).
6) (S)-Malate <=> Oxaloacetate. Reaction R00342 (mdh), as in step 10 of module M00009.

[Threonine biosynthesis, aspartate => homoserine => threonine (module M00018, complete in this genome)]
1) L-Aspartate <=> 4-Phospho-L-aspartate. Reaction R00480 (lysC), as in step 1 of module M00016.
2) 4-Phospho-L-aspartate <=> L-Aspartate 4-semialdehyde. Reaction R02291 (asd), as in step 2 of module M00016.
3) L-Aspartate 4-semialdehyde <=> L-Homoserine. L-Homoserine + NAD+ <=> L-Aspartate 4-semialdehyde + NADH + H+ (R01773, EC 1.1.1.3). Catalysed by homoserine dehydrogenase: hom (azo2081). Alternatively: L-Homoserine + NADP+ <=> L-Aspartate 4-semialdehyde + NADPH + H+ (R01775, EC 1.1.1.3). Catalysed by homoserine dehydrogenase: hom.
4) L-Homoserine <=> O-Phospho-L-homoserine. ATP + L-Homoserine <=> ADP + O-Phospho-L-homoserine (R01771, EC 2.7.1.39). Catalysed by phosphoserine / homoserine phosphotransferase: thrH (azo3743); homoserine kinase type II: thrB (azo3604).
5) O-Phospho-L-homoserine <=> L-Threonine. O-Phospho-L-homoserine + H2O <=> L-Threonine + Orthophosphate (R01466, EC 4.2.3.1). Catalysed by threonine synthase: thrC (azo2080).

[Trehalose biosynthesis, D-glucose-1P => trehalose (module M00565, complete in this genome)]
1) D-Glucose 1-phosphate <=> ADP-glucose. ATP + D-Glucose 1-phosphate <=> Diphosphate + ADP-glucose (R00948, EC 2.7.7.27). Catalysed by glucose-1-phosphate adenylyltransferase: glgC (azo1797).
2) ADP-glucose <=> Amylose. ADP-glucose + Amylose <=> ADP + Amylose (R02421, EC 2.4.1.21). Catalysed by starch synthase: glgA (azo1801).
3) Amylose <=> Starch (R02110, EC 2.4.1.18). Catalysed by 1,4-alpha-glucan branching enzyme: glgB1 (azo1725), glgB2 (azo1796).
4) Starch <=> Maltodextrin. Starch + n H2O <=> (n+1) Maltodextrin (R11261, EC 3.2.1.68). Catalysed by isoamylase: glgX (azo1794).
5) Maltodextrin <=> 1-alpha-D-[(1->4)-alpha-D-Glucosyl](n-1)-alpha-D-glucopyranoside (R01824, EC 5.4.99.15). Catalysed by (1->4)-alpha-D-glucan 1-alpha-D-glucosylmutase: azo1799.
6) 1-alpha-D-[(1->4)-alpha-D-Glucosyl](n-1)-alpha-D-glucopyranoside <=> alpha,alpha-Trehalose. 1-alpha-D-[(1->4)-alpha-D-Glucosyl](n-1)-alpha-D-glucopyranoside + H2O <=> alpha,alpha-Trehalose + Maltodextrin (R11256, EC 3.2.1.141). Catalysed by maltooligosyltrehalose trehalohydrolase: treZ (azo1798).

[Adenine ribonucleotide degradation, AMP => Urate (module M00958, complete in this genome)]
1) AMP <=> IMP. Reaction R00181. No gene is listed for this step.
2) IMP <=> Inosine. IMP + H2O <=> Inosine + Orthophosphate (R01126, EC 3.1.3.5). Catalysed by 5'-nucleotidase: azo1483; 5'/3'-nucleotidase: surE (azo1087).
3) From the substrate of step 1: AMP <=> Adenosine. AMP + H2O <=> Adenosine + Orthophosphate (R00183, EC 3.1.3.5). Catalysed by 5'-nucleotidase: azo1483; 5'/3'-nucleotidase: surE.
4) Adenosine <=> Inosine. Adenosine + H2O <=> Inosine + Ammonia (R01560, EC 3.5.4.4). Catalysed by purine-nucleoside/S-methyl-5'-thioadenosine phosphorylase / adenosine deaminase: azo1019.
5) Inosine <=> Hypoxanthine. Inosine + Orthophosphate <=> Hypoxanthine + alpha-D-Ribose 1-phosphate (R01863, EC 2.4.2.1). Catalysed by purine-nucleoside/S-methyl-5'-thioadenosine phosphorylase / adenosine deaminase: azo1019; purine/pyrimidine-nucleoside phosphorylase: yaiE (azo2184).
6) Hypoxanthine <=> Xanthine. Hypoxanthine + NAD+ + H2O <=> Xanthine + NADH + H+ (R01768, EC 1.17.1.4). Catalysed by xanthine dehydrogenase small subunit: xdhA (azo2211); xanthine dehydrogenase large subunit: xdhB (azo2212).
7) Xanthine <=> Urate. Xanthine + NAD+ + H2O <=> Urate + NADH + H+ (R02103, EC 1.17.1.4). Catalysed by xanthine dehydrogenase small subunit: xdhA; xanthine dehydrogenase large subunit: xdhB.

[Ornithine biosynthesis, glutamate => ornithine (module M00028, complete in this genome)]
1) L-Glutamate <=> N-Acetyl-L-glutamate. Acetyl-CoA + L-Glutamate <=> CoA + N-Acetyl-L-glutamate (R00259, EC 2.3.1.1). Catalysed by glutamate N-acetyltransferase / amino-acid N-acetyltransferase: argJ (azo0895); amino-acid N-acetyltransferase: argA (azo2830).
2) N-Acetyl-L-glutamate <=> N-Acetyl-L-glutamate 5-phosphate. ATP + N-Acetyl-L-glutamate <=> ADP + N-Acetyl-L-glutamate 5-phosphate (R02649, EC 2.7.2.8). Catalysed by acetylglutamate kinase: argB (azo3244).
3) N-Acetyl-L-glutamate 5-phosphate <=> N-Acetyl-L-glutamate 5-semialdehyde. N-Acetyl-L-glutamate 5-semialdehyde + Orthophosphate + NADP+ <=> N-Acetyl-L-glutamate 5-phosphate + NADPH + H+ (R03443, EC 1.2.1.38). Catalysed by N-acetyl-gamma-glutamyl-phosphate reductase: argC (azo3916).
4) N-Acetyl-L-glutamate 5-semialdehyde <=> N-Acetylornithine. N-Acetylornithine + 2-Oxoglutarate <=> N-Acetyl-L-glutamate 5-semialdehyde + L-Glutamate (R02283, EC 2.6.1.11). Catalysed by acetylornithine/N-succinyldiaminopimelate aminotransferase: argM, argD.
5) N-Acetylornithine <=> L-Ornithine. N-Acetylornithine + L-Glutamate <=> L-Ornithine + N-Acetyl-L-glutamate (R02282, EC 2.3.1.35). Catalysed by glutamate N-acetyltransferase / amino-acid N-acetyltransferase: argJ.

[Guanine ribonucleotide biosynthesis, IMP => GDP,GTP (module M00050, complete in this genome)]
1) IMP <=> Xanthosine 5'-phosphate. IMP + NAD+ + H2O <=> Xanthosine 5'-phosphate + NADH + H+ (R01130, EC 1.1.1.205). Catalysed by IMP dehydrogenase: guaB (azo1580).
2) Xanthosine 5'-phosphate <=> GMP. ATP + Xanthosine 5'-phosphate + Ammonia <=> AMP + Diphosphate + GMP (R01230, EC 6.3.5.2). Catalysed by GMP synthase (glutamine-hydrolysing): guaA (azo1581), azo2531. Alternatively: ATP + Xanthosine 5'-phosphate + L-Glutamine + H2O <=> AMP + Diphosphate + GMP + L-Glutamate (R01231, EC 6.3.5.2). Catalysed by GMP synthase (glutamine-hydrolysing): guaA, azo2531.
3) GMP <=> GDP. ATP + GMP <=> ADP + GDP (R00332, EC 2.7.4.8). Catalysed by guanylate kinase: gmk (azo3953).
4) GDP <=> GTP. ATP + GDP <=> ADP + GTP (R00330, EC 2.7.4.6). Catalysed by nucleoside-diphosphate kinase: ndk (azo0923).

[Pyrimidine ribonucleotide biosynthesis, UMP => UDP/UTP,CDP/CTP (module M00052, complete in this genome)]
1) UMP <=> UDP. ATP + UMP <=> ADP + UDP (R00158, EC 2.7.4.22). Catalysed by uridylate kinase: pyrH (azo1907).
2) UDP <=> UTP. ATP + UDP <=> ADP + UTP (R00156, EC 2.7.4.6). Catalysed by nucleoside-diphosphate kinase: ndk.
3) UTP <=> CTP. ATP + UTP + Ammonia <=> ADP + Orthophosphate + CTP (R00571, EC 6.3.4.2). Catalysed by CTP synthase: pyrG (azo2146). Alternatively: ATP + UTP + L-Glutamine + H2O <=> ADP + Orthophosphate + CTP + L-Glutamate (R00573, EC 6.3.4.2). Catalysed by CTP synthase: pyrG.
4) CTP <=> CDP. ATP + CDP <=> ADP + CTP (R00570, EC 2.7.4.6). Catalysed by nucleoside-diphosphate kinase: ndk.

[ADP-LDmanHep biosynthesis, sedoheptulose-7P => ADP-LDmanHep (module M00064, complete in this genome)]
1) Sedoheptulose 7-phosphate <=> D-glycero-beta-D-manno-Heptose 7-phosphate (R05645, EC 5.3.1.28). Catalysed by D-sedoheptulose 7-phosphate isomerase: gmhA (azo0870).
2) D-glycero-beta-D-manno-Heptose 7-phosphate <=> D-glycero-beta-D-manno-Heptose 1,7-bisphosphate. ATP + D-glycero-beta-D-manno-Heptose 7-phosphate <=> ADP + D-glycero-beta-D-manno-Heptose 1,7-bisphosphate (R05646, EC 2.7.1.167). Catalysed by D-glycero-beta-D-manno-heptose-7-phosphate kinase: waaE2 (azo3563).
3) D-glycero-beta-D-manno-Heptose 1,7-bisphosphate <=> D-glycero-beta-D-manno-Heptose 1-phosphate. D-glycero-beta-D-manno-Heptose 1,7-bisphosphate + H2O <=> D-glycero-beta-D-manno-Heptose 1-phosphate + Orthophosphate (R05647, EC 3.1.3.82). Catalysed by D-glycero-D-manno-heptose 1,7-bisphosphate phosphatase: azo0787, azo1807.
4) D-glycero-beta-D-manno-Heptose 1-phosphate <=> ADP-D-glycero-beta-D-manno-heptose. ATP + D-glycero-beta-D-manno-Heptose 1-phosphate <=> Diphosphate + ADP-D-glycero-beta-D-manno-heptose (R05644, EC 2.7.7.70). Catalysed by D-glycero-beta-D-manno-heptose 1-phosphate adenylyltransferase: waaE1 (azo3305).
5) ADP-D-glycero-beta-D-manno-heptose <=> ADP-L-glycero-beta-D-manno-heptose (R05176, EC 5.1.3.20). Catalysed by ADP-L-glycero-D-manno-heptose 6-epimerase: rfaD (azo3564).

[NAD biosynthesis, aspartate => quinolinate => NAD (module M00115, complete in this genome)]
1) L-Aspartate <=> Iminoaspartate. L-Aspartate + Oxygen <=> Iminoaspartate + Hydrogen peroxide (R00481, EC 1.4.3.16). Catalysed by L-aspartate oxidase: nadB (azo1629).
2) Iminoaspartate <=> Quinolinate. Quinolinate + 2 H2O + Orthophosphate <=> Iminoaspartate + Glycerone phosphate (R04292, EC 2.5.1.72). Catalysed by quinolinate synthase: nadA (azo0741).
3) Quinolinate <=> Nicotinate D-ribonucleotide. Nicotinate D-ribonucleotide + Diphosphate + CO2 <=> Quinolinate + 5-Phospho-alpha-D-ribose 1-diphosphate (R03348, EC 2.4.2.19). Catalysed by nicotinate-nucleotide pyrophosphorylase (carboxylating): nadC (azo2079).
4) Nicotinate D-ribonucleotide <=> Deamino-NAD+. ATP + Nicotinate D-ribonucleotide <=> Diphosphate + Deamino-NAD+ (R03005, EC 2.7.7.18). Catalysed by nicotinate-nucleotide adenylyltransferase: nadD (azo3607).
5) Deamino-NAD+ <=> NAD+. ATP + Deamino-NAD+ + L-Glutamine + H2O <=> AMP + Diphosphate + NAD+ + L-Glutamate (R00257, EC 6.3.5.1). Catalysed by NAD+ synthase (glutamine-hydrolysing): nadE (azo1360).

[Pentose phosphate pathway, non-oxidative phase, fructose-6P => ribose-5P (module M00007, complete in this genome)]
1) D-Fructose 6-phosphate + D-Glyceraldehyde 3-phosphate <=> D-Erythrose 4-phosphate + D-Xylulose 5-phosphate (R01067, EC 2.2.1.1). Catalysed by transketolase: tkt (azo2836).
2) D-Erythrose 4-phosphate + D-Fructose 6-phosphate <=> Sedoheptulose 7-phosphate + D-Glyceraldehyde 3-phosphate. Sedoheptulose 7-phosphate + D-Glyceraldehyde 3-phosphate <=> D-Erythrose 4-phosphate + D-Fructose 6-phosphate (R08575, EC 2.2.1.2). Catalysed by transaldolase: tal (azo1464).
3) Sedoheptulose 7-phosphate + D-Glyceraldehyde 3-phosphate <=> D-Ribose 5-phosphate + D-Xylulose 5-phosphate (R01641, EC 2.2.1.1). Catalysed by transketolase: tkt.
4) D-Xylulose 5-phosphate <=> D-Ribulose 5-phosphate. D-Ribulose 5-phosphate <=> D-Xylulose 5-phosphate (R01529, EC 5.1.3.1). Catalysed by ribulose-phosphate 3-epimerase: rpe (azo3327).
5) D-Ribulose 5-phosphate <=> D-Ribose 5-phosphate. D-Ribose 5-phosphate <=> D-Ribulose 5-phosphate (R01056, EC 5.3.1.6). Catalysed by ribose 5-phosphate isomerase A: rpiA (azo2826).

[Coenzyme A biosynthesis, pantothenate => CoA (module M00120, complete in this genome)]
1) Pantothenate <=> D-4'-Phosphopantothenate. ATP + Pantothenate <=> ADP + D-4'-Phosphopantothenate (R03018, EC 2.7.1.33). Catalysed by type III pantothenate kinase: baf (azo0733).
2) D-4'-Phosphopantothenate <=> (R)-4'-Phosphopantothenoyl-L-cysteine. CTP + D-4'-Phosphopantothenate + L-Cysteine <=> CMP + Diphosphate + (R)-4'-Phosphopantothenoyl-L-cysteine (R04231, EC 6.3.2.5). Catalysed by phosphopantothenoylcysteine decarboxylase / phosphopantothenate---cysteine ligase: dfp (azo1138).
3) (R)-4'-Phosphopantothenoyl-L-cysteine <=> Pantetheine 4'-phosphate. (R)-4'-Phosphopantothenoyl-L-cysteine <=> Pantetheine 4'-phosphate + CO2 (R03269, EC 4.1.1.36). Catalysed by phosphopantothenoylcysteine decarboxylase / phosphopantothenate---cysteine ligase: dfp.
4) Pantetheine 4'-phosphate <=> Dephospho-CoA. ATP + Pantetheine 4'-phosphate <=> Diphosphate + Dephospho-CoA (R03035, EC 2.7.7.3). Catalysed by pantetheine-phosphate adenylyltransferase: coaD (azo0762).
5) Dephospho-CoA <=> CoA. ATP + Dephospho-CoA <=> ADP + CoA (R00130, EC 2.7.1.24). Catalysed by dephospho-CoA kinase: coaE (azo0731).

[Biotin biosynthesis, pimeloyl-ACP/CoA => biotin (module M00123, complete in this genome)]
1) Pimeloyl-[acyl-carrier protein] <=> 8-Amino-7-oxononanoate. Pimeloyl-[acyl-carrier protein] + L-Alanine <=> 8-Amino-7-oxononanoate + Acyl-carrier protein + CO2 (R10124, EC 2.3.1.47). Catalysed by 8-amino-7-oxononanoate synthase: bioF (azo1889).
2) New starting compound: Pimeloyl-CoA <=> 8-Amino-7-oxononanoate. Pimeloyl-CoA + L-Alanine <=> 8-Amino-7-oxononanoate + CoA + CO2 (R03210, EC 2.3.1.47). Catalysed by 8-amino-7-oxononanoate synthase: bioF.
3) 8-Amino-7-oxononanoate <=> 7,8-Diaminononanoate. S-Adenosyl-L-methionine + 8-Amino-7-oxononanoate <=> S-Adenosyl-4-methylthio-2-oxobutanoate + 7,8-Diaminononanoate (R03231, EC 2.6.1.62). Catalysed by adenosylmethionine---8-amino-7-oxononanoate aminotransferase: bioA (azo1888).
4) 7,8-Diaminononanoate <=> Dethiobiotin. ATP + 7,8-Diaminononanoate + CO2 <=> ADP + Orthophosphate + Dethiobiotin (R03182, EC 6.3.3.3). Catalysed by dethiobiotin synthetase: bioD (azo1892).
5) Dethiobiotin <=> Biotin. Dethiobiotin + Sulfur donor + 2 S-Adenosyl-L-methionine + 2 e- + 2 H+ <=> Biotin + 2 L-Methionine + 2 5'-Deoxyadenosine (R01078, EC 2.8.1.6). Catalysed by biotin synthase: bioB (azo2817).

[Molybdenum cofactor biosynthesis, GTP => molybdenum cofactor (module M00880, complete in this genome)]
1) GTP <=> (8S)-3',8-Cyclo-7,8-dihydroguanosine 5'-triphosphate. GTP + S-Adenosyl-L-methionine + Reduced acceptor <=> (8S)-3',8-Cyclo-7,8-dihydroguanosine 5'-triphosphate + 5'-Deoxyadenosine + L-Methionine + Acceptor (R09394, EC 4.1.99.22). Catalysed by GTP 3',8-cyclase: moaA (azo1607).
2) (8S)-3',8-Cyclo-7,8-dihydroguanosine 5'-triphosphate <=> Precursor Z. (8S)-3',8-Cyclo-7,8-dihydroguanosine 5'-triphosphate + H2O <=> Precursor Z + Diphosphate (R11372, EC 4.6.1.17). Catalysed by cyclic pyranopterin monophosphate synthase: moaC (azo2921).
3) Precursor Z <=> Molybdopterin. Precursor Z + 2 Thiocarboxy-[sulfur-carrier protein] <=> Molybdopterin + 2 Sulfur-carrier protein (R09395, EC 2.8.1.12). Catalysed by molybdopterin synthase catalytic subunit: moaE (azo1564).
4) Molybdopterin <=> Adenylated molybdopterin. ATP + Molybdopterin <=> Diphosphate + Adenylated molybdopterin (R09726, EC 2.7.7.75). Catalysed by molybdopterin adenylyltransferase: mogA (azo2792).
5) Adenylated molybdopterin <=> Molybdoenzyme molybdenum cofactor. Adenylated molybdopterin + Molybdate <=> Molybdoenzyme molybdenum cofactor + AMP + H2O (R09735, EC 2.10.1.1). Catalysed by molybdopterin molybdotransferase: moeA1 (azo1562), moeA2 (azo2825).

[Adenine ribonucleotide biosynthesis, IMP => ADP,ATP (module M00049, complete in this genome)]
1) IMP <=> N6-(1,2-Dicarboxyethyl)-AMP. GTP + IMP + L-Aspartate <=> GDP + Orthophosphate + N6-(1,2-Dicarboxyethyl)-AMP (R01135, EC 6.3.4.4). Catalysed by adenylosuccinate synthase: purA (azo0938).
2) N6-(1,2-Dicarboxyethyl)-AMP <=> AMP. N6-(1,2-Dicarboxyethyl)-AMP <=> Fumarate + AMP (R01083, EC 4.3.2.2). Catalysed by adenylosuccinate lyase: purB.
3) AMP <=> ADP. ATP + AMP <=> 2 ADP (R00127, EC 2.7.4.3). Catalysed by adenylate kinase: adk (azo1473).
4) ADP <=> ATP. ATP + NDP <=> ADP + Nucleoside triphosphate (R00331, EC 2.7.4.6). Catalysed by nucleoside-diphosphate kinase: ndk.

[CMP-KDO biosynthesis, ribulose-5P => CMP-KDO (module M00063, complete in this genome)]
1) D-Ribulose 5-phosphate <=> D-Arabinose 5-phosphate. D-Arabinose 5-phosphate <=> D-Ribulose 5-phosphate (R01530, EC 5.3.1.13). Catalysed by arabinose-5-phosphate isomerase: azo0794.
2) D-Arabinose 5-phosphate <=> 3-Deoxy-D-manno-octulosonate 8-phosphate. 3-Deoxy-D-manno-octulosonate 8-phosphate + Orthophosphate <=> Phosphoenolpyruvate + D-Arabinose 5-phosphate + H2O (R03254, EC 2.5.1.55). Catalysed by 2-dehydro-3-deoxyphosphooctonate aldolase (KDO 8-P synthase): kdsA (azo2145).
3) 3-Deoxy-D-manno-octulosonate 8-phosphate <=> 3-Deoxy-D-manno-octulosonate. 3-Deoxy-D-manno-octulosonate 8-phosphate + H2O <=> 3-Deoxy-D-manno-octulosonate + Orthophosphate (R03350, EC 3.1.3.45). Catalysed by 3-deoxy-D-manno-octulosonate 8-phosphate phosphatase (KDO 8-P phosphatase): azo0793.
4) 3-Deoxy-D-manno-octulosonate <=> CMP-3-deoxy-D-manno-octulosonate. CTP + 3-Deoxy-D-manno-octulosonate <=> Diphosphate + CMP-3-deoxy-D-manno-octulosonate (R03351, EC 2.7.7.38). Catalysed by 3-deoxy-manno-octulosonate cytidylyltransferase (CMP-KDO synthetase): kdsB (azo1472).

[Glycine cleavage system (module M00621, complete in this genome)]
1) Glycine + Lipoylprotein <=> [Protein]-S8-aminomethyldihydrolipoyllysine + CO2 (R03425, EC 1.4.4.2). Catalysed by glycine cleavage system P protein (glycine dehydrogenase): gcvP (azo1285).
2) [Protein]-S8-aminomethyldihydrolipoyllysine + Tetrahydrofolate <=> Dihydrolipoylprotein + 5,10-Methylenetetrahydrofolate + Ammonia (R04125, EC 2.1.2.10). Catalysed by glycine cleavage system T protein (aminomethyltransferase): gcvT (azo1287).
3) Dihydrolipoylprotein <=> Lipoylprotein. Dihydrolipoylprotein + NAD+ <=> Lipoylprotein + NADH + H+ (R03815, EC 1.8.1.4). Catalysed by dihydrolipoyl dehydrogenase: lpdA, odhL.
4) From the substrate of step 2: Glycine + Tetrahydrofolate <=> Ammonia + 5,10-Methylenetetrahydrofolate. Glycine + Tetrahydrofolate + NAD+ <=> 5,10-Methylenetetrahydrofolate + Ammonia + CO2 + NADH + H+ (R01221, EC 1.4.1.27). Catalysed by glycine cleavage system P protein (glycine dehydrogenase): gcvP; dihydrolipoyl dehydrogenase: lpdA, odhL; glycine cleavage system T protein (aminomethyltransferase): gcvT; glycine cleavage system H protein: gcvH (azo1286).

[Leucine biosynthesis, 2-oxoisovalerate => 2-oxoisocaproate (module M00432, complete in this genome)]
1) 3-Methyl-2-oxobutanoic acid + Acetyl-CoA <=> alpha-Isopropylmalate. alpha-Isopropylmalate + CoA <=> Acetyl-CoA + 3-Methyl-2-oxobutanoic acid + H2O (R01213, EC 2.3.3.13). Catalysed by 2-isopropylmalate synthase: leuA1 (azo3162), leuA2 (azo3523).
2) alpha-Isopropylmalate => (2R,3S)-3-Isopropylmalate. alpha-Isopropylmalate <=> 2-Isopropylmaleate + H2O (R03968, EC 4.2.1.33). Catalysed by 3-isopropylmalate/(R)-2-methylmalate dehydratase large subunit: leuC (azo1039); 3-isopropylmalate/(R)-2-methylmalate dehydratase small subunit: leuD (azo1040). Then: (2R,3S)-3-Isopropylmalate <=> 2-Isopropylmaleate + H2O (R04001, EC 4.2.1.33). Catalysed by 3-isopropylmalate/(R)-2-methylmalate dehydratase large subunit: leuC; 3-isopropylmalate/(R)-2-methylmalate dehydratase small subunit: leuD.
3) (2R,3S)-3-Isopropylmalate <=> 4-Methyl-2-oxopentanoate. (2R,3S)-3-Isopropylmalate + NAD+ <=> (2S)-2-Isopropyl-3-oxosuccinate + NADH + H+ (R04426, EC 1.1.1.85). Catalysed by 3-isopropylmalate dehydrogenase: leuB (azo1041). Then: 4-Methyl-2-oxopentanoate + CO2 <=> (2S)-2-Isopropyl-3-oxosuccinate (R01652). Non-enzymatic.

[Fatty acid biosynthesis, initiation (module M00082, complete in this genome)]
1) Acetyl-CoA <=> Malonyl-CoA. ATP + Acetyl-CoA + HCO3- <=> ADP + Orthophosphate + Malonyl-CoA (R00742, EC 6.4.1.2). Catalysed by acetyl-CoA carboxylase, biotin carboxylase subunit: accC1 (azo0862); acetyl-CoA carboxylase carboxyl transferase subunit alpha: accA (azo0915); acetyl-CoA carboxylase carboxyl transferase subunit beta: accD (azo1049); acetyl-CoA carboxylase biotin carboxyl carrier protein: accB (azo0864).
2) Malonyl-CoA <=> Malonyl-[acyl-carrier protein]. Malonyl-CoA + Acyl-carrier protein <=> CoA + Malonyl-[acyl-carrier protein] (R01626, EC 2.3.1.39). Catalysed by [acyl-carrier-protein] S-malonyltransferase: fabD (azo1624).
3) From the substrate of step 1: Acetyl-CoA <=> Acetyl-[acyl-carrier protein]. Reaction R01624. No gene is listed for this step.
4) Acetyl-[acyl-carrier protein] + Malonyl-[acyl-carrier protein] <=> Acetoacetyl-[acp]. Reaction R04355 (azo0284, azo3878, fabF2, fabF1), as in step 1 of module M00083.
Alternative to steps 3-4: Acetyl-CoA + Malonyl-[acyl-carrier protein] <=> Acetoacetyl-[acp]. Acetyl-CoA + Malonyl-[acyl-carrier protein] <=> Acetoacetyl-[acp] + CoA + CO2 (R10707, EC 2.3.1.180). Catalysed by 3-oxoacyl-[acyl-carrier-protein] synthase III: darB (azo0292), fabH (azo1623).

[dTDP-L-Rha biosynthesis, Glc-1P => dTDP-L-Rha (module M00793, complete in this genome)]
1) D-Glucose 1-phosphate <=> dTDP-glucose. dTTP + D-Glucose 1-phosphate <=> Diphosphate + dTDP-glucose (R02328, EC 2.7.7.24). Catalysed by glucose-1-phosphate thymidylyltransferase: rmlA (azo1875).
2) dTDP-glucose <=> dTDP-4-oxo-6-deoxy-D-glucose. dTDP-glucose <=> dTDP-4-oxo-6-deoxy-D-glucose + H2O (R06513, EC 4.2.1.46). Catalysed by dTDP-glucose 4,6-dehydratase: rmlB (azo1877).
3) dTDP-4-oxo-6-deoxy-D-glucose <=> dTDP-4-dehydro-beta-L-rhamnose (R06514, EC 5.1.3.13). Catalysed by dTDP-4-dehydrorhamnose 3,5-epimerase: rmlC (azo1874).
4) dTDP-4-dehydro-beta-L-rhamnose <=> dTDP-L-rhamnose. dTDP-L-rhamnose + NADP+ <=> dTDP-4-dehydro-beta-L-rhamnose + NADPH + H+ (R02777, EC 1.1.1.133). Catalysed by dTDP-4-dehydrorhamnose reductase: azo1876.

[Lipoic acid biosynthesis, plants and bacteria, octanoyl-ACP => dihydrolipoyl-E2/H (module M00881, complete in this genome)]
1) Octanoyl-[acp] <=> [Lipoyl-carrier protein E2]-N6-octanoyl-L-lysine. Octanoyl-[acp] + Lipoyl-carrier protein E2 <=> [Lipoyl-carrier protein E2]-N6-octanoyl-L-lysine + Acyl-carrier protein (R12427, EC 2.3.1.181). Catalysed by lipoyl(octanoyl) transferase: lipB (azo0183).
2) [Lipoyl-carrier protein E2]-N6-octanoyl-L-lysine <=> Enzyme N6-(dihydrolipoyl)lysine. [Lipoyl-carrier protein E2]-N6-octanoyl-L-lysine + [Fe-S] cluster scaffold protein carrying a [4Fe-4S]2+ cluster + 2 S-Adenosyl-L-methionine + 2 Reduced [2Fe-2S] ferredoxin + 8 H+ <=> Enzyme N6-(dihydrolipoyl)lysine + [Fe-S] cluster scaffold protein + 2 Hydrogen sulfide + 4 Fe2+ + 2 L-Methionine + 2 5'-Deoxyadenosine + 2 Oxidized [2Fe-2S] ferredoxin (R12423, EC 2.8.1.8). Catalysed by lipoyl synthase: lipA (azo0184).
3) From the substrate of step 1: Octanoyl-[acp] <=> [Glycine cleavage system H]-N6-octanoyl-L-lysine. Octanoyl-[acp] + Glycine cleavage system H <=> [Glycine cleavage system H]-N6-octanoyl-L-lysine + Acyl-carrier protein (R12428, EC 2.3.1.181). Catalysed by lipoyl(octanoyl) transferase: lipB.
4) [Glycine cleavage system H]-N6-octanoyl-L-lysine <=> Dihydrolipoylprotein. [Glycine cleavage system H]-N6-octanoyl-L-lysine + [Fe-S] cluster scaffold protein carrying a [4Fe-4S]2+ cluster + 2 S-Adenosyl-L-methionine + 2 Reduced [2Fe-2S] ferredoxin + 8 H+ <=> Dihydrolipoylprotein + [Fe-S] cluster scaffold protein + 2 Hydrogen sulfide + 4 Fe2+ + 2 L-Methionine + 2 5'-Deoxyadenosine + 2 Oxidized [2Fe-2S] ferredoxin (R12424, EC 2.8.1.8). Catalysed by lipoyl synthase: lipA.

[Guanine ribonucleotide degradation, GMP => Urate (module M00959, complete in this genome)]
1) GMP <=> Guanosine. GMP + H2O <=> Guanosine + Orthophosphate (R01227, EC 3.1.3.5). Catalysed by 5'-nucleotidase: azo1483; 5'/3'-nucleotidase: surE.
2) Guanosine <=> Guanine. Guanosine + Orthophosphate <=> Guanine + alpha-D-Ribose 1-phosphate (R02147, EC 2.4.2.1). Catalysed by purine-nucleoside/S-methyl-5'-thioadenosine phosphorylase / adenosine deaminase: azo1019; purine/pyrimidine-nucleoside phosphorylase: yaiE.
3) Guanine <=> Xanthine. Guanine + H2O <=> Xanthine + Ammonia (R01676, EC 3.5.4.3). Catalysed by guanine deaminase: guaD (azo2223).
4) Xanthine <=> Urate. Reaction R02103 (xdhA, xdhB), as in step 7 of module M00958.
